One subsystem of iML1515 with pDNA synthesis and sink reactions. (Gotsmy/FBA-Hyb), a genome-scale metabolic model of Escherichia coli str. K-12 substr. MG1655: 12 reactions and 14 genes.
The model file names no subsystems; reactions are grouped by the subsystem or pathway that their identifiers have in BiGG, VMH, KEGG or MetaCyc, so a group may be only a fragment of its pathway.

1. Glucose 6-phosphate dehydrogenase, EC 1.1.1.363, 1.1.1.49
   D-Glucose 6-phosphate + NADP+ ⇌ 6-phospho-D-glucono-1,5-lactone + H+ + NADPH  (cytosol)
   Genes: zwf
   Rhea 15842, 15843; KEGG R00835; MetaNetX MNXR99907

2. 6-phosphogluconolactonase, EC 3.1.1.31
   6-phospho-D-glucono-1,5-lactone + H2O → 6-Phospho-D-gluconate + H+  (cytosol)
   Genes: pgl
   Rhea 12559, 12556; KEGG R02035; MetaNetX MNXR102539

3. 6-phosphogluconate dehydratase, EC 4.2.1.12
   6-Phospho-D-gluconate → 2-Dehydro-3-deoxy-D-gluconate 6-phosphate + H2O  (cytosol)
   Genes: edd
   Rhea 17280, 17278; KEGG R02036; MetaNetX MNXR97898

4. 2-dehydro-3-deoxy-phosphogluconate aldolase, EC 4.1.2.14, 4.1.2.55
   2-Dehydro-3-deoxy-D-gluconate 6-phosphate → Glyceraldehyde 3-phosphate + Pyruvate  (cytosol)
   Genes: eda
   Rhea 17092, 17091; KEGG R05605; MetaNetX MNXR97897

5. Transaldolase, EC 2.2.1.2
   Glyceraldehyde 3-phosphate + Sedoheptulose 7-phosphate ⇌ D-Erythrose 4-phosphate + D-Fructose 6-phosphate  (cytosol)
   Genes: talB or talA
   Rhea 17056, 17055; KEGG R01827; MetaNetX MNXR104715

6. Sedoheptulose 1,7-bisphosphate D-glyceraldehyde-3-phosphate-lyase, EC 4.1.2.13
   Sedoheptulose 1,7-bisphosphate ⇌ Dihydroxyacetone phosphate + D-Erythrose 4-phosphate  (cytosol)
   Genes: fbaA
   Rhea 30167, 30170; KEGG R01829; MetaNetX MNXR99461

7. Transketolase, EC 2.2.1.1
   D-Erythrose 4-phosphate + D-Xylulose 5-phosphate ⇌ D-Fructose 6-phosphate + Glyceraldehyde 3-phosphate  (cytosol)
   Genes: tktA or tktB
   Rhea 27627, 27628; KEGG R01830; MetaNetX MNXR104869

8. Transketolase, EC 2.2.1.1
   Alpha-D-Ribose 5-phosphate + D-Xylulose 5-phosphate ⇌ Glyceraldehyde 3-phosphate + Sedoheptulose 7-phosphate  (cytosol)
   Genes: tktA or tktB
   MetaNetX MNXR104868

9. Phosphofructokinase (s7p), EC 2.7.1.11
   ATP + Sedoheptulose 7-phosphate → ADP + H+ + Sedoheptulose 1,7-bisphosphate  (cytosol)
   Genes: pfkA
   Rhea 31445, 31446; KEGG R01843; MetaNetX MNXR102510

10. Phosphogluconate dehydrogenase, EC 1.1.1.44, 1.1.1.351
   6-Phospho-D-gluconate + NADP+ → CO2 + NADPH + D-Ribulose 5-phosphate  (cytosol)
   Genes: gnd
   Rhea 10116, 10117; KEGG R01528; MetaNetX MNXR100389

11. Ribulose 5-phosphate 3-epimerase, EC 5.1.3.1
   D-Ribulose 5-phosphate ⇌ D-Xylulose 5-phosphate  (cytosol)
   Genes: rpe
   Rhea 13677, 13680; KEGG R01529; MetaNetX MNXR104083

12. Ribose-5-phosphate isomerase, EC 5.3.1.6
   Alpha-D-Ribose 5-phosphate ⇌ D-Ribulose 5-phosphate  (cytosol)
   Genes: rpiA or rpiB
   MetaNetX MNXR104084

Subsystem: Pentose phosphate pathway